Lactobacillus harbinensis strain BM-LH14723 (Tjmoutinho/Lactobacillus): One carbon pool by folate
Organism: Schleiferilactobacillus harbinensis
11 reactions and 7 genes.
The model file names no subsystems; reactions are grouped by the subsystem or pathway that their identifiers have in BiGG, VMH, KEGG or MetaCyc, so a group may be only a fragment of its pathway.

reaction | equation | compartment | EC | gene rule | PMID
5-methyltetrahydrofolate:NADP+ oxidoreductase | NADP + 5-Methyltetrahydrofolate <=> NADPH + H+ + 5-10-Methylenetetrahydrofolate | cytosol | 1.5.1.20 | 304207_._4_._peg_._156 | -
5,10-methylenetetrahydrofolate:NADP+ oxidoreductase | NADP + 5-10-Methylenetetrahydrofolate <=> NADPH + 5-10-Methenyltetrahydrofolate | cytosol | 1.5.1.5 | 304207_._4_._peg_._1530 and 304207_._4_._peg_._1530 | -
5,10-Methenyltetrahydrofolate 5-hydrolase(decyclizing) | H2O + 5-10-Methenyltetrahydrofolate <=> H+ + 10-Formyltetrahydrofolate | cytosol | 3.5.4.9 | 304207_._4_._peg_._137 or (304207_._4_._peg_._1530 and 304207_._4_._peg_._1530) | -
Formate:tetrahydrofolate ligase (ADP-forming) | ATP + Formate + Tetrahydrofolate <=> ADP + Phosphate + 10-Formyltetrahydrofolate | cytosol | 6.3.4.3 | 304207_._4_._peg_._137 | -
rxn03005 | 2 H+ + Tetrahydrofolate + N-Formyl-GAR <=> H2O + 5-10-Methenyltetrahydrofolate + GAR | cytosol | 2.1.2.2 | 304207_._4_._peg_._2040 | -
S-Aminomethyldihydrolipoylprotein:(6S)-tetrahydrofolate aminomethyltransferase (ammonia-forming) | H2O + 5-10-Methenyltetrahydrofolate <=> H+ + 5-Formyltetrahydrofolate | cytosol | 2.1.2.10 | 304207_._4_._peg_._2040 | -
5-Formyltetrahydrofolate:L-glutamate N-formiminotransferase | L-Glutamate + 5-Formyltetrahydrofolate <=> H+ + Tetrahydrofolate + N-Formyl-L-glutamate | cytosol | 2.1.2.5 | 304207_._4_._peg_._1543 | -
5,6,7,8-Tetrahydrofolate:NADP+ oxidoreductase | NADP + Tetrahydrofolate <=> NADPH + H+ + Dihydrofolate | cytosol | 1.5.1.3 | 304207_._4_._peg_._2688 | -
Dihydrofolate:NADP+ oxidoreductase | NADP + Dihydrofolate <=> NADPH + H+ + Folate | cytosol | 1.5.1.3 | 304207_._4_._peg_._2688 | -
5-Formyltetrahydrofolate cyclo-ligase (ADP-forming) | ATP + 5-Formyltetrahydrofolate => ADP + Phosphate + 5-10-Methenyltetrahydrofolate | cytosol | 6.3.3.2 | 304207_._4_._peg_._862 | -
5-methyltetrahydrofolate:NAD+ oxidoreductase | NAD + 5-Methyltetrahydrofolate <=> NADH + H+ + 5-10-Methylenetetrahydrofolate | cytosol | 1.5.1.20 | 304207_._4_._peg_._156 | -

Genes: 304207_._4_._peg_._156, 304207_._4_._peg_._1530, 304207_._4_._peg_._1543, 304207_._4_._peg_._137, 304207_._4_._peg_._862, 304207_._4_._peg_._2040, 304207_._4_._peg_._2688